Exopolysaccharide biosynthesis - Bacteroides thetaiotaomicron 7330
KEGG pathway btho00543
Organism: Bacteroides thetaiotaomicron 7330 (Prokaryotes > Bacteria > Bacteroidota > Bacteroides)
Derived from the reference map by orthology, which does not show that the pathway is active here.
Class: Metabolism > Glycan biosynthesis and metabolism

Extracellular polysaccharides or exopolysaccharides (EPS) are diverse macromolecules synthesized by microorganisms and secreted into the surrounding environment. Major parts of biofilms for bacterial communities are formed by exopolysaccharides, such as colonic acid, alginate, Psl polysaccharide, poly-N-acetyl-glucosamine and vibrio polysaccharide. Other examples of EPSs include amylovoran and stewartan in plant-pathogenic bacteria, as well as industrially used xanthan.

[Genes]
  patA_1 (Btheta7330_00404): Peptidoglycan O-acetyltransferase [K19294]
  cysE_1 (Btheta7330_02117): Serine acetyltransferase [K00640; EC 2.3.1.30]
  cysE_2 (Btheta7330_02994): Serine acetyltransferase [K00640; EC 2.3.1.30]
  cysE_3 (Btheta7330_05047): Serine acetyltransferase [K00640; EC 2.3.1.30]
